mannitol cycle in an organism or community that the file does not name
Subsystem of filtered-Reactions.tbl (DriesClose/Validation-PaRMMoSaHN), a genome-scale metabolic model of an organism or community that the file does not name. It holds 5 reactions and 2 genes.

1. D-Mannitol-1-phosphate:NAD+ 5-oxidoreductase, EC 1.1.1.17
   NAD + D-mannitol-1-phosphate ⇌ H+ + NADH + D-fructose-6-phosphate  (cytosol)
   Genes: KDHFCO_00155

2. ATP:D-fructose 6-phosphotransferase, EC 2.7.1.4
   ATP + D-Fructose → H+ + ADP + D-fructose-6-phosphate  (cytosol)
   Genes: KDHFCO_05280

3. ATP:D-fructose 6-phosphotransferase, EC 2.7.1.4
   ATP + D-Fructose → H+ + ADP + 6-O-phosphonato-beta-D-fructofuranose  (cytosol)
   Genes: KDHFCO_05280

4. D-Mannitol-1-phosphate:NAD+ 5-oxidoreductase, EC 1.1.1.17
   NAD + D-mannitol-1-phosphate ⇌ H+ + NADH + 6-O-phosphonato-beta-D-fructofuranose  (cytosol)
   Genes: KDHFCO_00155

5. ATP:D-fructose 6-phosphotransferase, EC 2.7.1.4
   ATP + FRUCTOSE → H+ + ADP + 6-O-phosphonato-beta-D-fructofuranose  (cytosol)
   Genes: KDHFCO_05280